28445.10 (emmamglass/ProbioticsAndWomensHealth): Nicotinate and nicotinamide metabolism
Organism: Mycobacterium intermedium
21 reactions and 28 genes.
The model file names no subsystems; reactions are grouped by the subsystem or pathway that their identifiers have in BiGG, VMH, KEGG or MetaCyc, so a group may be only a fragment of its pathway.
Identifiers like mhad:B586_12810 are KEGG genes, often of other species, which seem to stand in for this genome's matching genes.

1. L-Aspartate Oxidase (rxn20003_c), EC 1.4.3.16
   O2 + L-Aspartate -> Iminoaspartate + H2O2  (cytosol)
   Genes: mhad:B586_12810

2. Quinolinate Synthase (rxn20661_c), EC 2.5.1.72
   Glycerone-phosphate + Iminoaspartate -> Quinolinate + 2 H2O + Phosphate + H+  (cytosol)
   Genes: mfj:MFLOJ_10030 or saga:M5M_19155

3. L-aspartate:NADP+ oxidoreductase (deaminating) (rxn05117_c), EC 1.4.1.21
   NADP + L-Aspartate <-> NADPH + H+ + Iminoaspartate  (cytosol)
   Genes: ldn:H9L06_04415

4. L-aspartate:NAD+ oxidoreductase (deaminating) (rxn05119_c), EC 1.4.1.21
   NAD + L-Aspartate <-> NADH + H+ + Iminoaspartate  (cytosol)
   Genes: ldn:H9L06_04415

5. Nad(P)(+) Transhydrogenase (B-Specific) (rxn32580_c), EC 1.6.1.1, 1.6.1.2, 1.6.1.3
   NAD + NADPH <-> NADH + NADP  (cytosol)
   Genes: mhad:B586_01595 or mmal:CKJ54_23680 or mshg:MSG_01816 or mav:MAV_5140

6. Maleamate Amidohydrolase (rxn02523_c), EC 3.5.1.107
   Maleate + NH3 <-> Maleamate + H2O  (cytosol)
   Genes: sro:Sros_6622

7. NAD diphosphatase (rxn38181_c), EC 3.6.1.22, 3.6.1.9
   H2O + NAD -> AMP + 2 H+ + Nicotinamide ribonucleotide  (cytosol)
   Genes: mkn:MKAN_21755 or mpa:MAP_3299c

8. Atp:Nicotinamide-Nucleotide Adenylyltransferase, Nucleus (rxn35311_c), EC 2.7.7.1, 2.7.7.18
   Nicotinamide ribonucleotide + ATP <-> NAD + PPi  (cytosol)
   Genes: gsn:YC6258_02135 or mit:OCO_18070 or mul:MUL_3692

9. Nicotinamide-D-ribonucleotide amidohydrolase (rxn01669_c), EC 3.5.1.42
   H2O + Nicotinamide ribonucleotide <-> NH3 + Nicotinate ribonucleotide  (cytosol)
   Genes: mmm:W7S_12785

10. Atp:Nicotinamide-Nucleotide Adenylyltransferase, Nucleus (rxn35310_c), EC 2.7.7.1, 2.7.7.18
   Nicotinate ribonucleotide + ATP -> Deamido-NAD + PPi  (cytosol)
   Genes: gsn:YC6258_02135 or mit:OCO_18070 or mul:MUL_3692

11. Deamino-NAD+ nucleotidohydrolase (rxn02154_c), EC 3.6.1.22, 3.6.1.9
   H2O + Deamido-NAD <-> AMP + 2 H+ + Nicotinate ribonucleotide  (cytosol)
   Genes: mkn:MKAN_21755 or mpa:MAP_3299c

12. Nicotinate Phosphoribosyltransferase (rxn31946_c), EC 2.4.2.11
   PPi + Nicotinate ribonucleotide <-> PRPP + Niacin  (cytosol)
   Genes: aaxa:NCTC10138_01451 or mfj:MFLOJ_50270

13. Nicotinamide-D-Ribonucleotide:Diphosphate Phospho-Alpha-D-Ribosyltransferase (rxn00941_c), EC 2.4.2.12
   PRPP + Nicotinamide -> PPi + Nicotinamide ribonucleotide  (cytosol)
   Genes: mabl:MMASJCM_0956

14. Nicotinamide ribonucleotide phosphohydrolase (rxn30860_c), EC 3.1.3.5
   H2O + Nicotinamide ribonucleotide <-> Phosphate + N-Ribosylnicotinamide  (cytosol)
   Genes: bana:BARAN1_0251 or fpla:A4U99_16375

15. N-ribosylnicotinamide ribohydrolase (rxn15165_c), EC 3.2.2.-, 3.2.2.1
   N-Ribosylnicotinamide + H2O -> Nicotinamide + beta-D-Ribofuranose + H+  (cytosol)
   Genes: mhad:B586_18110

16. Nicotinamidase (rxn38280_c), EC 3.5.1.19, 3.5.1.4
   H2O + Nicotinamide <-> NH3 + Niacin  (cytosol)
   Genes: afg:AFULGI_00024210 or mtu:Rv2043c

17. Nicotinate D-ribonucleoside:orthophosphate ribosyltransferase (rxn01647_c), EC 2.4.2.1
   Nicotinate D-ribonucleoside + Phosphate <-> H+ + Niacin + Ribose 1-phosphate  (cytosol)
   Genes: mkn:MKAN_20835

18. N-Ribosylnicotinamide:orthophosphate ribosyltransferase (rxn01646_c), EC 2.4.2.1
   Phosphate + N-Ribosylnicotinamide <-> H+ + Nicotinamide + Ribose 1-phosphate  (cytosol)
   Genes: mkn:MKAN_20835

19. Nicotinate D-ribonucleotide phosphohydrolase (rxn02400_c), EC 3.1.3.5
   H2O + Nicotinate ribonucleotide -> Nicotinate D-ribonucleoside + Phosphate  (cytosol)
   Genes: bana:BARAN1_0251 or fpla:A4U99_16375

20. Nad(+) Synthase (Glutamine-Hydrolysing) (rxn33083_c), EC 6.3.5.1
   H2O + ATP + L-Glutamine + Deamido-NAD -> NAD + PPi + AMP + L-Glutamate + 2 H+  (cytosol)
   Genes: plim:PHILAsVB114_05425 or mkn:MKAN_05300

21. Rxnbwi-19.X (rxn38696_c), EC 2.7.1.23
   ATP + NAD <-> NADP + ADP + H+  (cytosol)
   Genes: mtu:Rv1695 or ams:AMIS_66040

Genes: mhad:B586_18110, mhad:B586_12810, mhad:B586_01595, mmal:CKJ54_23680, mshg:MSG_01816, mav:MAV_5140, gsn:YC6258_02135, mit:OCO_18070, mul:MUL_3692, sro:Sros_6622, afg:AFULGI_00024210, mtu:Rv2043c, mmm:W7S_12785, mkn:MKAN_21755, mpa:MAP_3299c, mfj:MFLOJ_10030, saga:M5M_19155, mabl:MMASJCM_0956, mtu:Rv1695, ams:AMIS_66040, aaxa:NCTC10138_01451, mfj:MFLOJ_50270, plim:PHILAsVB114_05425, mkn:MKAN_05300, bana:BARAN1_0251, fpla:A4U99_16375, mkn:MKAN_20835, ldn:H9L06_04415